Starch and sucrose metabolism in Aliarcobacter butzleri RM4018
Subsystem of 367737.6 (emmamglass/PATHGENN), a genome-scale metabolic model of Aliarcobacter butzleri RM4018. It holds 8 reactions and 13 genes.
The model file names no subsystems; reactions are grouped by the subsystem or pathway that their identifiers have in BiGG, VMH, KEGG or MetaCyc, so a group may be only a fragment of its pathway.
The model names genes by KEGG entries, such as spon:HME9304_00526. These are probably homologs, not this organism's own genes.

1. Beta-1,3-Glucan Exo-Hydrolase, EC 3.2.1.3, 3.2.1.58, 3.2.1.59
   H2O -> ALPHA-D-GLUCOSE  (cytosol)
   Genes: spon:HME9304_00526 or hyt:HXX25_10295

2. maltose glucohydrolase, EC 3.2.1.20
   Maltose + H2O <-> 2 ALPHA-D-GLUCOSE  (cytosol)
   Genes: dco:SAMEA4475696_1400

3. R06088, EC 3.2.1.20, 3.2.1.26, 3.2.1.48
   H2O + Sucrose <-> FRUCTOSE + ALPHA-D-GLUCOSE  (cytosol)
   Genes: dco:SAMEA4475696_1400

4. 1,3-beta-D-Glucan glucanohydrolase, EC 3.2.1.3, 3.2.1.39, 3.2.1.59
   H2O -> D-Glucose  (cytosol)
   Genes: spon:HME9304_00526 or hyt:HXX25_10295

5. D-xylose xylohydrolase, EC 3.2.1.37
   H2O -> beta-D-Xylose  (cytosol)
   Genes: ecas:ECBG_00066 or cale:FDN13_11700 or ccb:Clocel_1431 or paej:H70737_19805

6. UDP-glucose:glycogen 4-alpha-D-glucosyltransferase, EC 2.4.1.11, 2.4.1.12, 2.4.1.168
   UDP -> UDP-glucose  (cytosol)
   Genes: brv:CFK39_02840 or fbt:D770_17665

7. UDP glucuronic epimerase, EC 5.1.3.6
   UDPglucuronate <-> UDPgalacturonate  (cytosol)
   Genes: deo:CAY53_10930 or abu:Abu_0660

8. beta-D-Glucose 1-phosphate 1,6-phosphomutase, EC 5.4.2.6
   beta-D-Glucose 1-phosphate <-> beta-D-Glucose 6-phosphate  (cytosol)
   Genes: falb:HYN59_11795 or cbei:LF65_01915

Genes: spon:HME9304_00526, hyt:HXX25_10295, ecas:ECBG_00066, cale:FDN13_11700, ccb:Clocel_1431, paej:H70737_19805, brv:CFK39_02840, fbt:D770_17665, deo:CAY53_10930, abu:Abu_0660, falb:HYN59_11795, cbei:LF65_01915, dco:SAMEA4475696_1400